Enterococcus faecalis (RamanLab/Metabolic-Modelling-of-the-ISS-Microbiome): Starch and sucrose metabolism
Organism: Enterococcus faecalis
5 reactions and 5 genes.
The model file names no subsystems; reactions are grouped by the subsystem or pathway that their identifiers have in BiGG, VMH, KEGG or MetaCyc, so a group may be only a fragment of its pathway.

1. maltose glucohydrolase (rxn00022_c0), EC 3.2.1.20
   H2O + Maltose -> 2 D-Glucose  (cytosol)
   Genes: EA81_RS05100
   KEGG R00028, R06084; MetaNetX MNXR110025, MNXR101350

2. alpha,alpha-Trehalose:orthophosphate beta-D-glucosyltransferase (rxn01966_c0), EC 2.4.1.64
   Phosphate + TRHL <-> D-Glucose + beta-D-Glucose 1-phosphate  (cytosol)
   Genes: EA81_RS02625
   Rhea 23515; KEGG R02727, R06053; MetaNetX MNXR107696, MNXR140006

3. Maltose:phosphate 1-beta-D-glucosyltransferase (rxn01132_c0), EC 2.4.1.8
   Phosphate + Maltose <-> D-Glucose + beta-D-Glucose 1-phosphate  (cytosol)
   Genes: EA81_RS02625
   Rhea 21119; KEGG R06040, R01555; MetaNetX MNXR140109, MNXR101717

4. beta-D-Glucose 1-phosphate 1,6-phosphomutase (rxn01967_c0), EC 5.4.2.6
   beta-D-Glucose 1-phosphate <-> beta-D-Glucose 6-phosphate  (cytosol)
   Genes: EA81_RS11675 and EA81_RS02620
   Rhea 20116; KEGG R02728; MetaNetX MNXR102549

5. cellobiose glucohydrolase (rxn00222_c0), EC 3.2.1.21, 3.2.1.74
   H2O + CELB -> 2 D-Glucose  (cytosol)
   Genes: EA81_RS04530
   KEGG R06104, R00306; MetaNetX MNXR141833, MNXR96241